GCF_022693545.1 (pascalaldo/bigg_models_data): Threonine and Lysine Metabolism
Organism: an organism or community that the file does not name
13 reactions and 20 genes.
The model file names no subsystems; reactions are grouped by the subsystem or pathway that their identifiers have in BiGG, VMH, KEGG or MetaCyc, so a group may be only a fragment of its pathway.

1. Aspartate kinase (ASPK), EC 2.7.2.4
   L-Aspartate + ATP <=> 4-Phospho-L-aspartate + ADP  (cytosol)
   Genes: CLOINNGCF_022693545_04990 or CLOINNGCF_022693545_12130 or CLOINNGCF_022693545_17080 or CLOINNGCF_022693545_19380

2. Aspartate-semialdehyde dehydrogenase (ASAD), EC 1.2.1.11
   L-Aspartate 4-semialdehyde + NADP+ + Phosphate <=> 4-Phospho-L-aspartate + H+ + NADPH  (cytosol)
   Genes: CLOINNGCF_022693545_04995

3. Homoserine dehydrogenase (NADPH) (HSDy), EC 1.1.1.3
   L-Homoserine + NADP+ <=> L-Aspartate 4-semialdehyde + H+ + NADPH  (cytosol)
   Genes: CLOINNGCF_022693545_04985

4. Dihydrodipicolinate synthase (DHDPS)
   L-Aspartate 4-semialdehyde + Pyruvate => 2,3-Dihydrodipicolinate + 2 H2O + H+  (cytosol)
   Genes: CLOINNGCF_022693545_06095 or CLOINNGCF_022693545_17580 or CLOINNGCF_022693545_19390

5. Dihydrodipicolinate reductase (NADPH) (DHDPRy), EC 1.3.1.26
   2,3-Dihydrodipicolinate + H+ + NADPH => NADP+ + 2,3,4,5-Tetrahydrodipicolinate  (cytosol)
   Genes: CLOINNGCF_022693545_19395

6. Tetrahydrodipicolinate succinylase (THDPS), EC 2.3.1.117
   H2O + Succinyl-CoA + 2,3,4,5-Tetrahydrodipicolinate => CoA + N-Succinyl-2-L-amino-6-oxoheptanedioate  (cytosol)
   Genes: CLOINNGCF_022693545_19400

7. Succinyldiaminopimelate transaminase (SDPTA), EC 2.6.1.17
   2-Oxoglutarate + N-Succinyl-LL-2,6-diaminoheptanedioate <=> L-Glutamate + N-Succinyl-2-L-amino-6-oxoheptanedioate  (cytosol)
   Genes: CLOINNGCF_022693545_16750 or CLOINNGCF_022693545_18780

8. Homoserine kinase (HSK), EC 2.7.1.39
   ATP + L-Homoserine => ADP + H+ + O-Phospho-L-homoserine  (cytosol)
   Genes: CLOINNGCF_022693545_04975

9. Threonine synthase (THRS), EC 4.2.3.1
   H2O + O-Phospho-L-homoserine => Phosphate + L-Threonine  (cytosol)
   Genes: CLOINNGCF_022693545_04980

10. Threonine aldolase (THRA), EC 4.1.2.48, 4.1.2.5
   L-Threonine => Acetaldehyde + Glycine  (cytosol)
   Genes: CLOINNGCF_022693545_18700

11. Succinyl-diaminopimelate desuccinylase (SDPDS), EC 3.5.1.18
   H2O + N-Succinyl-LL-2,6-diaminoheptanedioate => LL-2,6-Diaminoheptanedioate + Succinate  (cytosol)
   Genes: CLOINNGCF_022693545_06150 or CLOINNGCF_022693545_19360

12. Diaminopimelate epimerase (DAPE), EC 5.1.1.7
   LL-2,6-Diaminoheptanedioate <=> Meso-2,6-Diaminoheptanedioate  (cytosol)
   Genes: CLOINNGCF_022693545_19385

13. Diaminopimelate decarboxylase (DAPDC), EC 4.1.1.20
   Meso-2,6-Diaminoheptanedioate + H+ => CO2 + L-Lysine  (cytosol)
   Genes: CLOINNGCF_022693545_19375